# Cardiolipin Biosynthesis CL(16:1(9Z)/18:2(9Z,12Z)/16:1(9Z)/18:4(6Z,9Z,12Z,15Z)) (SMP0210254)

Organism: Homo sapiens
Category: Metabolite Pathway / Metabolic

## Reactions among these elements
1. Dihydroxyacetone phosphate + NADH => Glycerol 3-phosphate + NAD; catalysed by Glycerol-3-phosphate dehydrogenase [NAD(+)], cytoplasmic (GPD1)
2. LysoPA(16:1(9Z)/0:0) + Linoleoyl-CoA => PA(16:1(9Z)/18:2(9Z,12Z)) + Coenzyme A; catalysed by 1-Acyl-sn-glycerol-3-phosphate acyltransferase epsilon (AGPAT5)
3. Cytidine triphosphate + PA(16:1(9Z)/18:2(9Z,12Z)) => Pyrophosphate + CDP-DG(16:1(9Z)/18:2(9Z,12Z)); catalysed by Phosphatidate cytidylyltransferase 2 (CDS2)
4. CDP-DG(16:1(9Z)/18:2(9Z,12Z)) + Glycerol 3-phosphate => PGP(16:1(9Z)/18:2(9Z,12Z)) + Cytidine monophosphate; catalysed by CDP-diacylglycerol--glycerol-3-phosphate 3-phosphatidyltransferase, mitochondrial (PGS1)

## Proteins
Glycerol-3-phosphate dehydrogenase [NAD(+)], cytoplasmic (GPD1, P21695); 1-Acyl-sn-glycerol-3-phosphate acyltransferase epsilon (AGPAT5, Q9NUQ2); Phosphatidate cytidylyltransferase 2 (CDS2, O95674); CDP-diacylglycerol--glycerol-3-phosphate 3-phosphatidyltransferase, mitochondrial (PGS1, Q32NB8); Phosphatidylglycerophosphatase and protein-tyrosine phosphatase 1 (PTPMT1, Q8WUK0); Cardiolipin synthase (CRLS1, Q9UJA2)

## Metabolites
CDP-DG(16:1(9Z)/18:2(9Z,12Z)); Cytidine monophosphate; Cytidine triphosphate; Dihydroxyacetone phosphate; Glycerol 3-phosphate; Linoleoyl-CoA; LysoPA(16:1(9Z)/0:0); NAD; NADH; PA(16:1(9Z)/18:2(9Z,12Z)); PG(16:0/16:0); PGP(16:1(9Z)/18:2(9Z,12Z))

## Description
Cardiolipin (CL) is an important component of the inner mitochondrial membrane where it constitutes about 20% of the total lipid composition. It is essential for the optimal function of numerous enzymes that are involved in mitochondrial energy metabolism (Wikipedia). Cardiolipin biosynthesis occurs mainly in the mitochondria, but there also exists an alternative synthesis route for CDP-diacylglycerol that takes place in the endoplasmic reticulum. This second route may supplement this pathway. All membrane-localized enzymes are coloured dark green in the image. First, dihydroxyacetone phosphate (or glycerone phosphate) from glycolysis is used by the cytosolic enzyme glycerol-3-phosphate dehydrogenase [NAD(+)] to synthesize sn-glycerol 3-phosphate. Second, the mitochondrial outer membrane enzyme glycerol-3-phosphate acyltransferase esterifies an acyl-group to the sn-1 position of sn-glycerol 3-phosphate to form 1-acyl-sn-glycerol 3-phosphate (lysophosphatidic acid or LPA). Third, the enzyme 1-acyl-sn-glycerol-3-phosphate acyltransferase converts LPA into phosphatidic acid (PA or 1,2-diacyl-sn-glycerol 3-phosphate) by esterifying an acyl-group to the sn-2 position of the glycerol backbone. PA is then transferred to the inner mitochondrial membrane to continue cardiolipin synthesis. Fourth, magnesium-dependent phosphatidate cytidylyltransferase catalyzes the conversion of PA into CDP-diacylglycerol. Fifth, CDP-diacylglycerol--glycerol-3-phosphate 3-phosphatidyltransferase synthesizes phosphatidylglycerophosphate (PGP). Sixth, phosphatidylglycerophosphatase and protein-tyrosine phosphatase dephosphorylates PGP to form phosphatidylglycerol (PG). Last, cardiolipin synthase catalyzes the synthesis of cardiolipin by transferring a phosphatidyl group from a second CDP-diacylglycerol to PG. It requires a divalent metal cation cofactor.

## References
PMID 16678169, PMID 21173190, PMID 22409430, PMID 16460752, PMID 24549054, PMID 7772607, PMID 14702039, PMID 17974005